Galactose metabolism in an organism or community that the file does not name
Subsystem of SRR9275217.asm1 (Gibbons-Lab/2021_microbiome_course_data), a genome-scale metabolic model of an organism or community that the file does not name. It holds 3 reactions and 2 genes.
The model file names no subsystems; reactions are grouped by the subsystem or pathway that their identifiers have in BiGG, VMH, KEGG or MetaCyc, so a group may be only a fragment of its pathway.

- D-Galactose 6-phosphate <-> D-Tagatose 6-phosphate in the cytosol. Galactose-6-phosphate isomerase, no gene assigned. MetaNetX MNXR99928.
- Alpha-D-Galactose 1-phosphate + H+ + UTP <-> Diphosphate + UDPgalactose in the cytosol. Galactose 1 phosphate uridylyltransferase (EC 2.7.7.10, 2.7.7.64), encoded by k141_215_129. Rhea 14209, 14210; KEGG R00502; MetaNetX MNXR100014.
- H2O + Raffinose -> D-Galactose + Sucrose in the cytosol. Raffinose galactohydrolase (EC 3.2.1.22), encoded by k141_105_8. KEGG R01103, R06070; MetaNetX MNXR103419.

Genes: k141_215_129, k141_105_8